modelKMX_PHO (edkerk/pcSecYeastSpecies): Reactions with no subsystem (part 7 of 106)
Organism: an organism or community that the file does not name
17128 reactions and 738 genes.

1299. 4alpha-methylzymosterol[c]+3 H+[c]+3 NADPH[c]+3 oxygen[c] => carbon dioxide[c]+4 H2O[c]+3 NADP(+)[c]+zymosterol[c]
   3 H+ + 3 NADPH + 3 oxygen + 4alpha-methylzymosterol → CO2 + 4 H2O + 3 NADP(+) + zymosterol  (cytoplasm)

1300. (5Z,13E)-(15S)-9alpha,11alpha,15-trihydroxyprosta-5,13-dienoate:NADP+ 9-oxidoreductase;
   NADP(+) + prostaglandin F2alpha → H+ + NADPH + prostaglandin E2  (cytoplasm)
   Genes: KLMA_10783

1301. Succinate-semialdehyde:NADP+ oxidoreductase
   H2O + NADP(+) + succinic semialdehyde → 2 H+ + NADPH + succinate  (cytoplasm)
   Genes: KLMA_30136

1302. Succinate-semialdehyde:NADP+ oxidoreductase
   H2O + NADP(+) + succinic semialdehyde → 2 H+ + NADPH + succinate  (cytoplasm)
   Genes: KLMA_60125

1303. D-Glycerate:NADP+ 2-oxidoreductase
   NADP(+) + D-glycerate → H+ + NADPH + hydroxypyruvate  (cytoplasm)
   Genes: KLMA_10097

1304. D-Glycerate:NAD+ 2-oxidoreductase
   H+ + NADH + hydroxypyruvate → NAD + D-glycerate  (cytoplasm)
   Genes: KLMA_10097

1305. D-Glycerate:NAD+ 2-oxidoreductase
   NAD + D-glycerate → H+ + NADH + hydroxypyruvate  (cytoplasm)
   Genes: KLMA_10097

1306. D-Glycerate:NADP+ 2-oxidoreductase
   H+ + NADPH + hydroxypyruvate → NADP(+) + D-glycerate  (cytoplasm)
   Genes: KLMA_10097

1307. L-homoserine:NADP+ oxidoreductase
   NADP(+) + L-homoserine → H+ + NADPH + L-aspartate 4-semialdehyde  (cytoplasm)
   Genes: KLMA_40491

1308. L-Homoserine:NAD+ oxidoreductase
   H+ + NADH + L-aspartate 4-semialdehyde → NAD + L-homoserine  (cytoplasm)
   Genes: KLMA_40491

1309. ATP:L-homoserine O-phosphotransferase
   ATP + L-homoserine → H+ + ADP + O-phospho-L-homoserine  (cytoplasm)
   Genes: KLMA_20086

1310. O-phospho-L-homoserine phosphate-lyase (adding water;L-threonine-forming)
   H2O + O-phospho-L-homoserine → phosphate + L-threonine  (cytoplasm)
   Genes: KLMA_30491

1311. L-threonine acetaldehyde-lyase (glycine-forming)
   L-threonine → acetaldehyde + L-glycine  (cytoplasm)
   Genes: KLMA_10781

1312. Ethanol:NADP+ oxidoreductase
   H+ + acetaldehyde + NADPH → NADP(+) + ethanol  (cytoplasm)
   Genes: KLMA_80306

1313. 4-Hydroxyphenylacetaldehyde:NADP+ oxidoreductase
   H2O + NADP(+) + 4-hydroxyphenylacetaldehyde → H+ + NADPH + 4-hydroxyphenylacetate  (cytoplasm)
   Genes: KLMA_20673

1314. 4-Hydroxyphenylacetaldehyde:NAD+ oxidoreductase
   H+ + NADH + 4-hydroxyphenylacetate → H2O + NAD + 4-hydroxyphenylacetaldehyde  (cytoplasm)
   Genes: KLMA_20673

1315. 4-Hydroxyphenylacetaldehyde:NAD+ oxidoreductase
   H2O + NAD + 4-hydroxyphenylacetaldehyde → H+ + NADH + 4-hydroxyphenylacetate  (cytoplasm)
   Genes: KLMA_20673

1316. 4-Hydroxyphenylacetaldehyde:NAD+ oxidoreductase
   H+ + NADH + 4-hydroxyphenylacetate → H2O + NAD + 4-hydroxyphenylacetaldehyde  (cytoplasm)
   Genes: KLMA_50012

1317. 4-Hydroxyphenylacetaldehyde:NAD+ oxidoreductase
   H2O + NAD + 4-hydroxyphenylacetaldehyde → H+ + NADH + 4-hydroxyphenylacetate  (cytoplasm)
   Genes: KLMA_50012

1318. 4-Hydroxyphenylacetaldehyde:NAD+ oxidoreductase
   H+ + NADH + 4-hydroxyphenylacetate → H2O + NAD + 4-hydroxyphenylacetaldehyde  (cytoplasm)
   Genes: KLMA_40404

1319. 4-Hydroxyphenylacetaldehyde:NAD+ oxidoreductase
   H2O + NAD + 4-hydroxyphenylacetaldehyde → H+ + NADH + 4-hydroxyphenylacetate  (cytoplasm)
   Genes: KLMA_40404

1320. 4-Hydroxyphenylacetaldehyde:NAD+ oxidoreductase
   H+ + NADH + 4-hydroxyphenylacetate → H2O + NAD + 4-hydroxyphenylacetaldehyde  (cytoplasm)
   Genes: KLMA_10742

1321. 4-Hydroxyphenylacetaldehyde:NAD+ oxidoreductase
   H2O + NAD + 4-hydroxyphenylacetaldehyde → H+ + NADH + 4-hydroxyphenylacetate  (cytoplasm)
   Genes: KLMA_10742

1322. 4-Hydroxyphenylacetaldehyde:NAD+ oxidoreductase
   H+ + NADH + 4-hydroxyphenylacetate → H2O + NAD + 4-hydroxyphenylacetaldehyde  (cytoplasm)
   Genes: KLMA_20672

1323. 4-Hydroxyphenylacetaldehyde:NAD+ oxidoreductase
   H2O + NAD + 4-hydroxyphenylacetaldehyde → H+ + NADH + 4-hydroxyphenylacetate  (cytoplasm)
   Genes: KLMA_20672

1324. 4-Hydroxyphenylacetaldehyde:NADP+ oxidoreductase
   H+ + NADPH + 4-hydroxyphenylacetate → H2O + NADP(+) + 4-hydroxyphenylacetaldehyde  (cytoplasm)
   Genes: KLMA_20673

1325. 4-Hydroxyphenylacetaldehyde:NADP+ oxidoreductase
   H2O + NADP(+) + 4-hydroxyphenylacetaldehyde → H+ + NADPH + 4-hydroxyphenylacetate  (cytoplasm)
   Genes: KLMA_50012

1326. 4-Hydroxyphenylacetaldehyde:NADP+ oxidoreductase
   H+ + NADPH + 4-hydroxyphenylacetate → H2O + NADP(+) + 4-hydroxyphenylacetaldehyde  (cytoplasm)
   Genes: KLMA_50012

1327. 4-Hydroxyphenylacetaldehyde:NADP+ oxidoreductase
   H2O + NADP(+) + 4-hydroxyphenylacetaldehyde → H+ + NADPH + 4-hydroxyphenylacetate  (cytoplasm)
   Genes: KLMA_40404

1328. 4-Hydroxyphenylacetaldehyde:NADP+ oxidoreductase
   H+ + NADPH + 4-hydroxyphenylacetate → H2O + NADP(+) + 4-hydroxyphenylacetaldehyde  (cytoplasm)
   Genes: KLMA_40404

1329. 4-Hydroxyphenylacetaldehyde:NADP+ oxidoreductase
   H2O + NADP(+) + 4-hydroxyphenylacetaldehyde → H+ + NADPH + 4-hydroxyphenylacetate  (cytoplasm)
   Genes: KLMA_10742

1330. 4-Hydroxyphenylacetaldehyde:NADP+ oxidoreductase
   H+ + NADPH + 4-hydroxyphenylacetate → H2O + NADP(+) + 4-hydroxyphenylacetaldehyde  (cytoplasm)
   Genes: KLMA_10742

1331. 4-Hydroxyphenylacetaldehyde:NADP+ oxidoreductase
   H2O + NADP(+) + 4-hydroxyphenylacetaldehyde → H+ + NADPH + 4-hydroxyphenylacetate  (cytoplasm)
   Genes: KLMA_20672

1332. 4-Hydroxyphenylacetaldehyde:NADP+ oxidoreductase
   H+ + NADPH + 4-hydroxyphenylacetate → H2O + NADP(+) + 4-hydroxyphenylacetaldehyde  (cytoplasm)
   Genes: KLMA_20672

1333. 3,4-Dihydroxyphenylacetaldehyde:NADP+ oxidoreductase
   H2O + NADP(+) + 3,4-dihydroxyphenylacetaldehyde → H+ + NADPH + 3,4-dihydroxyphenylacetate  (cytoplasm)
   Genes: KLMA_20673

1334. 3,4-Dihydroxyphenylacetaldehyde:NAD+ oxidoreductase
   H+ + NADH + 3,4-dihydroxyphenylacetate → H2O + NAD + 3,4-dihydroxyphenylacetaldehyde  (cytoplasm)
   Genes: KLMA_20673

1335. 3,4-Dihydroxyphenylacetaldehyde:NAD+ oxidoreductase
   H2O + NAD + 3,4-dihydroxyphenylacetaldehyde → H+ + NADH + 3,4-dihydroxyphenylacetate  (cytoplasm)
   Genes: KLMA_20673

1336. 3,4-Dihydroxyphenylacetaldehyde:NAD+ oxidoreductase
   H+ + NADH + 3,4-dihydroxyphenylacetate → H2O + NAD + 3,4-dihydroxyphenylacetaldehyde  (cytoplasm)
   Genes: KLMA_50012

1337. 3,4-Dihydroxyphenylacetaldehyde:NAD+ oxidoreductase
   H2O + NAD + 3,4-dihydroxyphenylacetaldehyde → H+ + NADH + 3,4-dihydroxyphenylacetate  (cytoplasm)
   Genes: KLMA_50012

1338. 3,4-Dihydroxyphenylacetaldehyde:NAD+ oxidoreductase
   H+ + NADH + 3,4-dihydroxyphenylacetate → H2O + NAD + 3,4-dihydroxyphenylacetaldehyde  (cytoplasm)
   Genes: KLMA_40404

1339. 3,4-Dihydroxyphenylacetaldehyde:NAD+ oxidoreductase
   H2O + NAD + 3,4-dihydroxyphenylacetaldehyde → H+ + NADH + 3,4-dihydroxyphenylacetate  (cytoplasm)
   Genes: KLMA_40404

1340. 3,4-Dihydroxyphenylacetaldehyde:NAD+ oxidoreductase
   H+ + NADH + 3,4-dihydroxyphenylacetate → H2O + NAD + 3,4-dihydroxyphenylacetaldehyde  (cytoplasm)
   Genes: KLMA_10742

1341. 3,4-Dihydroxyphenylacetaldehyde:NAD+ oxidoreductase
   H2O + NAD + 3,4-dihydroxyphenylacetaldehyde → H+ + NADH + 3,4-dihydroxyphenylacetate  (cytoplasm)
   Genes: KLMA_10742

1342. 3,4-Dihydroxyphenylacetaldehyde:NAD+ oxidoreductase
   H+ + NADH + 3,4-dihydroxyphenylacetate → H2O + NAD + 3,4-dihydroxyphenylacetaldehyde  (cytoplasm)
   Genes: KLMA_20672

1343. 3,4-Dihydroxyphenylacetaldehyde:NAD+ oxidoreductase
   H2O + NAD + 3,4-dihydroxyphenylacetaldehyde → H+ + NADH + 3,4-dihydroxyphenylacetate  (cytoplasm)
   Genes: KLMA_20672

1344. 3,4-Dihydroxyphenylacetaldehyde:NADP+ oxidoreductase
   H+ + NADPH + 3,4-dihydroxyphenylacetate → H2O + NADP(+) + 3,4-dihydroxyphenylacetaldehyde  (cytoplasm)
   Genes: KLMA_20673

1345. 3,4-Dihydroxyphenylacetaldehyde:NADP+ oxidoreductase
   H2O + NADP(+) + 3,4-dihydroxyphenylacetaldehyde → H+ + NADPH + 3,4-dihydroxyphenylacetate  (cytoplasm)
   Genes: KLMA_50012

1346. 3,4-Dihydroxyphenylacetaldehyde:NADP+ oxidoreductase
   H+ + NADPH + 3,4-dihydroxyphenylacetate → H2O + NADP(+) + 3,4-dihydroxyphenylacetaldehyde  (cytoplasm)
   Genes: KLMA_50012

1347. 3,4-Dihydroxyphenylacetaldehyde:NADP+ oxidoreductase
   H2O + NADP(+) + 3,4-dihydroxyphenylacetaldehyde → H+ + NADPH + 3,4-dihydroxyphenylacetate  (cytoplasm)
   Genes: KLMA_40404

1348. 3,4-Dihydroxyphenylacetaldehyde:NADP+ oxidoreductase
   H+ + NADPH + 3,4-dihydroxyphenylacetate → H2O + NADP(+) + 3,4-dihydroxyphenylacetaldehyde  (cytoplasm)
   Genes: KLMA_40404

1349. 3,4-Dihydroxyphenylacetaldehyde:NADP+ oxidoreductase
   H2O + NADP(+) + 3,4-dihydroxyphenylacetaldehyde → H+ + NADPH + 3,4-dihydroxyphenylacetate  (cytoplasm)
   Genes: KLMA_10742

1350. 3,4-Dihydroxyphenylacetaldehyde:NADP+ oxidoreductase
   H+ + NADPH + 3,4-dihydroxyphenylacetate → H2O + NADP(+) + 3,4-dihydroxyphenylacetaldehyde  (cytoplasm)
   Genes: KLMA_10742

1351. 3,4-Dihydroxyphenylacetaldehyde:NADP+ oxidoreductase
   H2O + NADP(+) + 3,4-dihydroxyphenylacetaldehyde → H+ + NADPH + 3,4-dihydroxyphenylacetate  (cytoplasm)
   Genes: KLMA_20672

1352. 3,4-Dihydroxyphenylacetaldehyde:NADP+ oxidoreductase
   H+ + NADPH + 3,4-dihydroxyphenylacetate → H2O + NADP(+) + 3,4-dihydroxyphenylacetaldehyde  (cytoplasm)
   Genes: KLMA_20672

1353. 3,4-Dihydroxymandelaldehyde:NADP+ oxidoreductase
   H2O + NADP(+) + 3,4-dihydroxymandelaldehyde → H+ + NADPH + 3,4-dihydroxymandelate  (cytoplasm)
   Genes: KLMA_20673

1354. 3,4-Dihydroxymandelaldehyde:NAD+ oxidoreductase
   H+ + NADH + 3,4-dihydroxymandelate → H2O + NAD + 3,4-dihydroxymandelaldehyde  (cytoplasm)
   Genes: KLMA_20673

1355. 3,4-dihydroxyphenylethyleneglycol:NAD+ oxidoreductase
   H+ + NADH + 3,4-dihydroxymandelaldehyde → NAD + 3,4-dihydroxyphenylethyleneglycol  (cytoplasm)
   Genes: KLMA_40102

1356. 3,4-dihydroxyphenylethyleneglycol:NAD+ oxidoreductase
   NAD + 3,4-dihydroxyphenylethyleneglycol → H+ + NADH + 3,4-dihydroxymandelaldehyde  (cytoplasm)
   Genes: KLMA_40102

1357. 3,4-dihydroxyphenylethyleneglycol:NAD+ oxidoreductase
   H+ + NADH + 3,4-dihydroxymandelaldehyde → NAD + 3,4-dihydroxyphenylethyleneglycol  (cytoplasm)
   Genes: KLMA_40220

1358. 3,4-dihydroxyphenylethyleneglycol:NAD+ oxidoreductase
   NAD + 3,4-dihydroxyphenylethyleneglycol → H+ + NADH + 3,4-dihydroxymandelaldehyde  (cytoplasm)
   Genes: KLMA_40220

1359. 3,4-dihydroxyphenylethyleneglycol:NAD+ oxidoreductase
   H+ + NADH + 3,4-dihydroxymandelaldehyde → NAD + 3,4-dihydroxyphenylethyleneglycol  (cytoplasm)
   Genes: KLMA_80306

1360. 3,4-dihydroxyphenylethyleneglycol:NAD+ oxidoreductase
   NAD + 3,4-dihydroxyphenylethyleneglycol → H+ + NADH + 3,4-dihydroxymandelaldehyde  (cytoplasm)
   Genes: KLMA_80306

1361. 3,4-dihydroxyphenylethyleneglycol:NAD+ oxidoreductase
   H+ + NADH + 3,4-dihydroxymandelaldehyde → NAD + 3,4-dihydroxyphenylethyleneglycol  (cytoplasm)
   Genes: KLMA_20158

1362. 3,4-dihydroxyphenylethyleneglycol:NAD+ oxidoreductase
   NAD + 3,4-dihydroxyphenylethyleneglycol → H+ + NADH + 3,4-dihydroxymandelaldehyde  (cytoplasm)
   Genes: KLMA_20158

1363. 3,4-dihydroxyphenylethyleneglycol:NAD+ oxidoreductase
   H+ + NADH + 3,4-dihydroxymandelaldehyde → NAD + 3,4-dihydroxyphenylethyleneglycol  (cytoplasm)
   Genes: KLMA_20005

1364. 3,4-dihydroxyphenylethyleneglycol:NAD+ oxidoreductase
   NAD + 3,4-dihydroxyphenylethyleneglycol → H+ + NADH + 3,4-dihydroxymandelaldehyde  (cytoplasm)
   Genes: KLMA_20005

1365. 3,4-dihydroxyphenylethyleneglycol:NAD+ oxidoreductase
   H+ + NADH + 3,4-dihydroxymandelaldehyde → NAD + 3,4-dihydroxyphenylethyleneglycol  (cytoplasm)
   Genes: KLMA_50315

1366. 3,4-dihydroxyphenylethyleneglycol:NAD+ oxidoreductase
   NAD + 3,4-dihydroxyphenylethyleneglycol → H+ + NADH + 3,4-dihydroxymandelaldehyde  (cytoplasm)
   Genes: KLMA_50315

1367. 3,4-dihydroxyphenylethyleneglycol:NAD+ oxidoreductase
   H+ + NADH + 3,4-dihydroxymandelaldehyde → NAD + 3,4-dihydroxyphenylethyleneglycol  (cytoplasm)
   Genes: KLMA_40624

1368. 3,4-dihydroxyphenylethyleneglycol:NAD+ oxidoreductase
   NAD + 3,4-dihydroxyphenylethyleneglycol → H+ + NADH + 3,4-dihydroxymandelaldehyde  (cytoplasm)
   Genes: KLMA_40624

1369. 3,4-Dihydroxymandelaldehyde:NAD+ oxidoreductase
   H2O + NAD + 3,4-dihydroxymandelaldehyde → H+ + NADH + 3,4-dihydroxymandelate  (cytoplasm)
   Genes: KLMA_20673

1370. 3,4-Dihydroxymandelaldehyde:NAD+ oxidoreductase
   H+ + NADH + 3,4-dihydroxymandelate → H2O + NAD + 3,4-dihydroxymandelaldehyde  (cytoplasm)
   Genes: KLMA_50012

1371. 3,4-Dihydroxymandelaldehyde:NAD+ oxidoreductase
   H2O + NAD + 3,4-dihydroxymandelaldehyde → H+ + NADH + 3,4-dihydroxymandelate  (cytoplasm)
   Genes: KLMA_50012

1372. 3,4-Dihydroxymandelaldehyde:NAD+ oxidoreductase
   H+ + NADH + 3,4-dihydroxymandelate → H2O + NAD + 3,4-dihydroxymandelaldehyde  (cytoplasm)
   Genes: KLMA_40404

1373. 3,4-Dihydroxymandelaldehyde:NAD+ oxidoreductase
   H2O + NAD + 3,4-dihydroxymandelaldehyde → H+ + NADH + 3,4-dihydroxymandelate  (cytoplasm)
   Genes: KLMA_40404

1374. 3,4-Dihydroxymandelaldehyde:NAD+ oxidoreductase
   H+ + NADH + 3,4-dihydroxymandelate → H2O + NAD + 3,4-dihydroxymandelaldehyde  (cytoplasm)
   Genes: KLMA_10742

1375. 3,4-Dihydroxymandelaldehyde:NAD+ oxidoreductase
   H2O + NAD + 3,4-dihydroxymandelaldehyde → H+ + NADH + 3,4-dihydroxymandelate  (cytoplasm)
   Genes: KLMA_10742

1376. 3,4-Dihydroxymandelaldehyde:NAD+ oxidoreductase
   H+ + NADH + 3,4-dihydroxymandelate → H2O + NAD + 3,4-dihydroxymandelaldehyde  (cytoplasm)
   Genes: KLMA_20672

1377. 3,4-Dihydroxymandelaldehyde:NAD+ oxidoreductase
   H2O + NAD + 3,4-dihydroxymandelaldehyde → H+ + NADH + 3,4-dihydroxymandelate  (cytoplasm)
   Genes: KLMA_20672

1378. 3,4-Dihydroxymandelaldehyde:NADP+ oxidoreductase
   H+ + NADPH + 3,4-dihydroxymandelate → H2O + NADP(+) + 3,4-dihydroxymandelaldehyde  (cytoplasm)
   Genes: KLMA_20673

1379. 3,4-Dihydroxymandelaldehyde:NADP+ oxidoreductase
   H2O + NADP(+) + 3,4-dihydroxymandelaldehyde → H+ + NADPH + 3,4-dihydroxymandelate  (cytoplasm)
   Genes: KLMA_50012

1380. 3,4-Dihydroxymandelaldehyde:NADP+ oxidoreductase
   H+ + NADPH + 3,4-dihydroxymandelate → H2O + NADP(+) + 3,4-dihydroxymandelaldehyde  (cytoplasm)
   Genes: KLMA_50012

1381. 3,4-Dihydroxymandelaldehyde:NADP+ oxidoreductase
   H2O + NADP(+) + 3,4-dihydroxymandelaldehyde → H+ + NADPH + 3,4-dihydroxymandelate  (cytoplasm)
   Genes: KLMA_40404

1382. 3,4-Dihydroxymandelaldehyde:NADP+ oxidoreductase
   H+ + NADPH + 3,4-dihydroxymandelate → H2O + NADP(+) + 3,4-dihydroxymandelaldehyde  (cytoplasm)
   Genes: KLMA_40404

1383. 3,4-Dihydroxymandelaldehyde:NADP+ oxidoreductase
   H2O + NADP(+) + 3,4-dihydroxymandelaldehyde → H+ + NADPH + 3,4-dihydroxymandelate  (cytoplasm)
   Genes: KLMA_10742

1384. 3,4-Dihydroxymandelaldehyde:NADP+ oxidoreductase
   H+ + NADPH + 3,4-dihydroxymandelate → H2O + NADP(+) + 3,4-dihydroxymandelaldehyde  (cytoplasm)
   Genes: KLMA_10742

1385. 3,4-Dihydroxymandelaldehyde:NADP+ oxidoreductase
   H2O + NADP(+) + 3,4-dihydroxymandelaldehyde → H+ + NADPH + 3,4-dihydroxymandelate  (cytoplasm)
   Genes: KLMA_20672

1386. 3,4-Dihydroxymandelaldehyde:NADP+ oxidoreductase
   H+ + NADPH + 3,4-dihydroxymandelate → H2O + NADP(+) + 3,4-dihydroxymandelaldehyde  (cytoplasm)
   Genes: KLMA_20672

1387. 3-Methoxy-4-hydroxyphenylacetaldehyde:NADP+ oxidoreductase
   H2O + NADP(+) + 3-methoxy-4-hydroxyphenylacetaldehyde → H+ + NADPH + homovanillate  (cytoplasm)
   Genes: KLMA_20673

1388. 3-Methoxy-4-hydroxyphenylacetaldehyde:NAD+ oxidoreductase
   H+ + NADH + homovanillate → H2O + NAD + 3-methoxy-4-hydroxyphenylacetaldehyde  (cytoplasm)
   Genes: KLMA_20673

1389. 3-Methoxy-4-hydroxyphenylacetaldehyde:NAD+ oxidoreductase
   H2O + NAD + 3-methoxy-4-hydroxyphenylacetaldehyde → H+ + NADH + homovanillate  (cytoplasm)
   Genes: KLMA_20673

1390. 3-Methoxy-4-hydroxyphenylacetaldehyde:NAD+ oxidoreductase
   H+ + NADH + homovanillate → H2O + NAD + 3-methoxy-4-hydroxyphenylacetaldehyde  (cytoplasm)
   Genes: KLMA_50012

1391. 3-Methoxy-4-hydroxyphenylacetaldehyde:NAD+ oxidoreductase
   H2O + NAD + 3-methoxy-4-hydroxyphenylacetaldehyde → H+ + NADH + homovanillate  (cytoplasm)
   Genes: KLMA_50012

1392. 3-Methoxy-4-hydroxyphenylacetaldehyde:NAD+ oxidoreductase
   H+ + NADH + homovanillate → H2O + NAD + 3-methoxy-4-hydroxyphenylacetaldehyde  (cytoplasm)
   Genes: KLMA_40404

1393. 3-Methoxy-4-hydroxyphenylacetaldehyde:NAD+ oxidoreductase
   H2O + NAD + 3-methoxy-4-hydroxyphenylacetaldehyde → H+ + NADH + homovanillate  (cytoplasm)
   Genes: KLMA_40404

1394. 3-Methoxy-4-hydroxyphenylacetaldehyde:NAD+ oxidoreductase
   H+ + NADH + homovanillate → H2O + NAD + 3-methoxy-4-hydroxyphenylacetaldehyde  (cytoplasm)
   Genes: KLMA_10742

1395. 3-Methoxy-4-hydroxyphenylacetaldehyde:NAD+ oxidoreductase
   H2O + NAD + 3-methoxy-4-hydroxyphenylacetaldehyde → H+ + NADH + homovanillate  (cytoplasm)
   Genes: KLMA_10742

1396. 3-Methoxy-4-hydroxyphenylacetaldehyde:NAD+ oxidoreductase
   H+ + NADH + homovanillate → H2O + NAD + 3-methoxy-4-hydroxyphenylacetaldehyde  (cytoplasm)
   Genes: KLMA_20672

1397. 3-Methoxy-4-hydroxyphenylacetaldehyde:NAD+ oxidoreductase
   H2O + NAD + 3-methoxy-4-hydroxyphenylacetaldehyde → H+ + NADH + homovanillate  (cytoplasm)
   Genes: KLMA_20672

1398. 3-Methoxy-4-hydroxyphenylacetaldehyde:NADP+ oxidoreductase
   H+ + NADPH + homovanillate → H2O + NADP(+) + 3-methoxy-4-hydroxyphenylacetaldehyde  (cytoplasm)
   Genes: KLMA_20673

1399. 3-Methoxy-4-hydroxyphenylacetaldehyde:NADP+ oxidoreductase
   H2O + NADP(+) + 3-methoxy-4-hydroxyphenylacetaldehyde → H+ + NADPH + homovanillate  (cytoplasm)
   Genes: KLMA_50012

1400. 3-Methoxy-4-hydroxyphenylacetaldehyde:NADP+ oxidoreductase
   H+ + NADPH + homovanillate → H2O + NADP(+) + 3-methoxy-4-hydroxyphenylacetaldehyde  (cytoplasm)
   Genes: KLMA_50012

1401. 3-Methoxy-4-hydroxyphenylacetaldehyde:NADP+ oxidoreductase
   H2O + NADP(+) + 3-methoxy-4-hydroxyphenylacetaldehyde → H+ + NADPH + homovanillate  (cytoplasm)
   Genes: KLMA_40404

1402. 3-Methoxy-4-hydroxyphenylacetaldehyde:NADP+ oxidoreductase
   H+ + NADPH + homovanillate → H2O + NADP(+) + 3-methoxy-4-hydroxyphenylacetaldehyde  (cytoplasm)
   Genes: KLMA_40404

1403. 3-Methoxy-4-hydroxyphenylacetaldehyde:NADP+ oxidoreductase
   H2O + NADP(+) + 3-methoxy-4-hydroxyphenylacetaldehyde → H+ + NADPH + homovanillate  (cytoplasm)
   Genes: KLMA_10742

1404. 3-Methoxy-4-hydroxyphenylacetaldehyde:NADP+ oxidoreductase
   H+ + NADPH + homovanillate → H2O + NADP(+) + 3-methoxy-4-hydroxyphenylacetaldehyde  (cytoplasm)
   Genes: KLMA_10742

1405. 3-Methoxy-4-hydroxyphenylacetaldehyde:NADP+ oxidoreductase
   H2O + NADP(+) + 3-methoxy-4-hydroxyphenylacetaldehyde → H+ + NADPH + homovanillate  (cytoplasm)
   Genes: KLMA_20672

1406. 3-Methoxy-4-hydroxyphenylacetaldehyde:NADP+ oxidoreductase
   H+ + NADPH + homovanillate → H2O + NADP(+) + 3-methoxy-4-hydroxyphenylacetaldehyde  (cytoplasm)
   Genes: KLMA_20672

1407. 3-Methoxy-4-hydroxyphenylglycolaldehyde:NADP+ oxidoreductase
   H2O + NADP(+) + 3-methoxy-4-hydroxyphenylglycolaldehyde → H+ + NADPH + 3-methoxy-4-hydroxymandelate  (cytoplasm)
   Genes: KLMA_20673

1408. 3-Methoxy-4-hydroxyphenylglycolaldehyde:NAD+ oxidoreductase
   H+ + NADH + 3-methoxy-4-hydroxymandelate → H2O + NAD + 3-methoxy-4-hydroxyphenylglycolaldehyde  (cytoplasm)
   Genes: KLMA_20673

1409. 3-Methoxy-4-hydroxyphenylglycolaldehyde:NAD+ oxidoreductase
   H2O + NAD + 3-methoxy-4-hydroxyphenylglycolaldehyde → H+ + NADH + 3-methoxy-4-hydroxymandelate  (cytoplasm)
   Genes: KLMA_20673

1410. 3-Methoxy-4-hydroxyphenylglycolaldehyde:NAD+ oxidoreductase
   H+ + NADH + 3-methoxy-4-hydroxymandelate → H2O + NAD + 3-methoxy-4-hydroxyphenylglycolaldehyde  (cytoplasm)
   Genes: KLMA_50012

1411. 3-Methoxy-4-hydroxyphenylglycolaldehyde:NAD+ oxidoreductase
   H2O + NAD + 3-methoxy-4-hydroxyphenylglycolaldehyde → H+ + NADH + 3-methoxy-4-hydroxymandelate  (cytoplasm)
   Genes: KLMA_50012

1412. 3-Methoxy-4-hydroxyphenylglycolaldehyde:NAD+ oxidoreductase
   H+ + NADH + 3-methoxy-4-hydroxymandelate → H2O + NAD + 3-methoxy-4-hydroxyphenylglycolaldehyde  (cytoplasm)
   Genes: KLMA_40404

1413. 3-Methoxy-4-hydroxyphenylglycolaldehyde:NAD+ oxidoreductase
   H2O + NAD + 3-methoxy-4-hydroxyphenylglycolaldehyde → H+ + NADH + 3-methoxy-4-hydroxymandelate  (cytoplasm)
   Genes: KLMA_40404

1414. 3-Methoxy-4-hydroxyphenylglycolaldehyde:NAD+ oxidoreductase
   H+ + NADH + 3-methoxy-4-hydroxymandelate → H2O + NAD + 3-methoxy-4-hydroxyphenylglycolaldehyde  (cytoplasm)
   Genes: KLMA_10742

1415. 3-Methoxy-4-hydroxyphenylglycolaldehyde:NAD+ oxidoreductase
   H2O + NAD + 3-methoxy-4-hydroxyphenylglycolaldehyde → H+ + NADH + 3-methoxy-4-hydroxymandelate  (cytoplasm)
   Genes: KLMA_10742

1416. 3-Methoxy-4-hydroxyphenylglycolaldehyde:NAD+ oxidoreductase
   H+ + NADH + 3-methoxy-4-hydroxymandelate → H2O + NAD + 3-methoxy-4-hydroxyphenylglycolaldehyde  (cytoplasm)
   Genes: KLMA_20672

1417. 3-Methoxy-4-hydroxyphenylglycolaldehyde:NAD+ oxidoreductase
   H2O + NAD + 3-methoxy-4-hydroxyphenylglycolaldehyde → H+ + NADH + 3-methoxy-4-hydroxymandelate  (cytoplasm)
   Genes: KLMA_20672

1418. 3-Methoxy-4-hydroxyphenylglycolaldehyde:NADP+ oxidoreductase
   H+ + NADPH + 3-methoxy-4-hydroxymandelate → H2O + NADP(+) + 3-methoxy-4-hydroxyphenylglycolaldehyde  (cytoplasm)
   Genes: KLMA_20673

1419. 3-Methoxy-4-hydroxyphenylglycolaldehyde:NADP+ oxidoreductase
   H2O + NADP(+) + 3-methoxy-4-hydroxyphenylglycolaldehyde → H+ + NADPH + 3-methoxy-4-hydroxymandelate  (cytoplasm)
   Genes: KLMA_50012

1420. 3-Methoxy-4-hydroxyphenylglycolaldehyde:NADP+ oxidoreductase
   H+ + NADPH + 3-methoxy-4-hydroxymandelate → H2O + NADP(+) + 3-methoxy-4-hydroxyphenylglycolaldehyde  (cytoplasm)
   Genes: KLMA_50012

1421. 3-Methoxy-4-hydroxyphenylglycolaldehyde:NADP+ oxidoreductase
   H2O + NADP(+) + 3-methoxy-4-hydroxyphenylglycolaldehyde → H+ + NADPH + 3-methoxy-4-hydroxymandelate  (cytoplasm)
   Genes: KLMA_40404

1422. 3-Methoxy-4-hydroxyphenylglycolaldehyde:NADP+ oxidoreductase
   H+ + NADPH + 3-methoxy-4-hydroxymandelate → H2O + NADP(+) + 3-methoxy-4-hydroxyphenylglycolaldehyde  (cytoplasm)
   Genes: KLMA_40404

1423. 3-Methoxy-4-hydroxyphenylglycolaldehyde:NADP+ oxidoreductase
   H2O + NADP(+) + 3-methoxy-4-hydroxyphenylglycolaldehyde → H+ + NADPH + 3-methoxy-4-hydroxymandelate  (cytoplasm)
   Genes: KLMA_10742

1424. 3-Methoxy-4-hydroxyphenylglycolaldehyde:NADP+ oxidoreductase
   H+ + NADPH + 3-methoxy-4-hydroxymandelate → H2O + NADP(+) + 3-methoxy-4-hydroxyphenylglycolaldehyde  (cytoplasm)
   Genes: KLMA_10742

1425. 3-Methoxy-4-hydroxyphenylglycolaldehyde:NADP+ oxidoreductase
   H2O + NADP(+) + 3-methoxy-4-hydroxyphenylglycolaldehyde → H+ + NADPH + 3-methoxy-4-hydroxymandelate  (cytoplasm)
   Genes: KLMA_20672

1426. 3-Methoxy-4-hydroxyphenylglycolaldehyde:NADP+ oxidoreductase
   H+ + NADPH + 3-methoxy-4-hydroxymandelate → H2O + NADP(+) + 3-methoxy-4-hydroxyphenylglycolaldehyde  (cytoplasm)
   Genes: KLMA_20672

1427. Aldehyde:NADP+ oxidoreductase
   H2O + NADP(+) + phenylacetaldehyde → 2 H+ + NADPH + phenylacetic acid  (cytoplasm)
   Genes: KLMA_50012

1428. Aldehyde:NADP+ oxidoreductase
   2 H+ + NADPH + phenylacetic acid → H2O + NADP(+) + phenylacetaldehyde  (cytoplasm)
   Genes: KLMA_50012

1429. Aldehyde:NADP+ oxidoreductase
   H2O + NADP(+) + phenylacetaldehyde → 2 H+ + NADPH + phenylacetic acid  (cytoplasm)
   Genes: KLMA_40404

1430. Aldehyde:NADP+ oxidoreductase
   2 H+ + NADPH + phenylacetic acid → H2O + NADP(+) + phenylacetaldehyde  (cytoplasm)
   Genes: KLMA_40404

1431. Aldehyde:NADP+ oxidoreductase
   H2O + NADP(+) + phenylacetaldehyde → 2 H+ + NADPH + phenylacetic acid  (cytoplasm)
   Genes: KLMA_10742

1432. Aldehyde:NADP+ oxidoreductase
   2 H+ + NADPH + phenylacetic acid → H2O + NADP(+) + phenylacetaldehyde  (cytoplasm)
   Genes: KLMA_10742

1433. Aldehyde:NADP+ oxidoreductase
   H2O + NADP(+) + phenylacetaldehyde → 2 H+ + NADPH + phenylacetic acid  (cytoplasm)
   Genes: KLMA_20672

1434. Aldehyde:NADP+ oxidoreductase
   2 H+ + NADPH + phenylacetic acid → H2O + NADP(+) + phenylacetaldehyde  (cytoplasm)
   Genes: KLMA_20672

1435. Prephenate:NADP+ oxidoreductase(decarboxylating)
   NADP(+) + prephenate → CO2 + NADPH + 3-(4-hydroxyphenyl)pyruvate  (cytoplasm)
   Genes: KLMA_10819

1436. L-tyrosine:2-oxoglutarate aminotransferase
   L-glutamate + 3-(4-hydroxyphenyl)pyruvate → 2-oxoglutarate + L-tyrosine  (cytoplasm)
   Genes: KLMA_20153

1437. L-Phenylalanine:2-oxoglutarate aminotransferase
   2-oxoglutarate + L-phenylalanine → L-glutamate + keto-phenylpyruvate  (cytoplasm)
   Genes: KLMA_40083

1438. L-Phenylalanine:2-oxoglutarate aminotransferase
   L-glutamate + keto-phenylpyruvate → 2-oxoglutarate + L-phenylalanine  (cytoplasm)
   Genes: KLMA_50151

1439. L-Phenylalanine:2-oxoglutarate aminotransferase
   2-oxoglutarate + L-phenylalanine → L-glutamate + keto-phenylpyruvate  (cytoplasm)
   Genes: KLMA_20259

1440. L-Tryptophan:phenylpyruvate aminotransferase
   L-tryptophan + keto-phenylpyruvate → L-phenylalanine + indole-3-pyruvate  (cytoplasm)
   Genes: KLMA_60423

1441. L-Tryptophan:2-oxoglutarate aminotransferase
   L-glutamate + indole-3-pyruvate → 2-oxoglutarate + L-tryptophan  (cytoplasm)
   Genes: KLMA_50151

1442. L-Phenylalanine:2-oxoglutarate aminotransferase
   2-oxoglutarate + L-phenylalanine → L-glutamate + keto-phenylpyruvate  (cytoplasm)
   Genes: KLMA_50151

1443. L-Kynurenine:2-oxoglutarate aminotransferase
   L-glutamate + 4-(2-aminophenyl)-2,4-dioxobutanoate → H+ + 2-oxoglutarate + L-kynurenine  (cytoplasm)
   Genes: KLMA_50067

1444. 3-Hydroxy-L-kynurenine:2-oxoglutarate aminotransferase
   2-oxoglutarate + 3-hydroxy-L-kynurenine → L-glutamate + 4-(2-amino-3-hydroxyphenyl)-2,4-dioxobutanoate  (cytoplasm)
   Genes: KLMA_50067

1445. beta-alanine:2-oxoglutarate aminotransferase
   L-glutamate + 3-oxopropanoate → H+ + 2-oxoglutarate + beta-alanine  (cytoplasm)
   Genes: KLMA_40198

1446. L-Kynurenine:2-oxoglutarate aminotransferase
   H+ + 2-oxoglutarate + L-kynurenine → L-glutamate + 4-(2-aminophenyl)-2,4-dioxobutanoate  (cytoplasm)
   Genes: KLMA_50067

1447. Tetrahydrofolate:L-glutamate gamma-ligase (ADP-forming)
   ATP + THF + L-glutamate → ADP + phosphate + 5,6,7,8-tetrahydrofolyl-L-glutamic acid  (cytoplasm)
   Genes: KLMA_30111

1448. Tetrahydrofolate:L-glutamate gamma-ligase (ADP-forming)
   ADP + phosphate + 5,6,7,8-tetrahydrofolyl-L-glutamic acid → ATP + THF + L-glutamate  (cytoplasm)
   Genes: KLMA_30111

1449. Tetrahydrofolate:L-glutamate gamma-ligase (ADP-forming)
   ATP + THF + L-glutamate → ADP + phosphate + 5,6,7,8-tetrahydrofolyl-L-glutamic acid  (cytoplasm)
   Genes: KLMA_20202

1450. Tetrahydrofolate:L-glutamate gamma-ligase (ADP-forming)
   ADP + phosphate + 5,6,7,8-tetrahydrofolyl-L-glutamic acid → ATP + THF + L-glutamate  (cytoplasm)
   Genes: KLMA_20202

1451. 7,8-dihydropteroate:L-glutamate ligase (ADP-forming)
   ATP + L-glutamate + 7,8-dihydropteroate → H+ + ADP + phosphate + dihydrofolic acid  (cytoplasm)
   Genes: KLMA_30111

1452. 5,6,7,8-tetrahydrofolate:NADP+ oxidoreductase
   3 H+ + NADPH + dihydrofolic acid → NADP(+) + THF  (cytoplasm)
   Genes: KLMA_20779

1453. Shikimate:NADP+ 3-oxidoreductase
   NADP(+) + shikimate → H+ + NADPH + 3-dehydroshikimate  (cytoplasm)
   Genes: KLMA_40161

1454. 3-Dehydroquinate hydro-lyase
   H2O + 3-dehydroshikimate → 3-dehydroquinate  (cytoplasm)
   Genes: KLMA_40161

1455. Hydrogen selenide:NADP+ oxidoreductase
   3 H2O + 3 NADP(+) + hydrogen selenide → 5 H+ + 3 NADPH + selenite  (cytoplasm)
   Genes: KLMA_10682

1456. Hydrogen selenide:NADP+ oxidoreductase
   5 H+ + 3 NADPH + selenite → 3 H2O + 3 NADP(+) + hydrogen selenide  (cytoplasm)
   Genes: KLMA_10682

1457. methaneselenol:NADP+ oxidoreductase
   2 H2O + 2 NADP(+) + methaneselenol → 2 H+ + 2 NADPH + methylselenic acid  (cytoplasm)
   Genes: KLMA_10682

1458. methaneselenol:NADP+ oxidoreductase
   2 H+ + 2 NADPH + methylselenic acid → 2 H2O + 2 NADP(+) + methaneselenol  (cytoplasm)
   Genes: KLMA_10682

1459. Isocitrate:NADP+ oxidoreductase (decarboxylating)
   NADP(+) + isocitrate → CO2 + NADPH + 2-oxoglutarate  (cytoplasm)
   Genes: KLMA_40470

1460. L-Tryptophan:2-oxoglutarate aminotransferase
   2-oxoglutarate + L-tryptophan → L-glutamate + indole-3-pyruvate  (cytoplasm)
   Genes: KLMA_50151

1461. L-Tryptophan:phenylpyruvate aminotransferase
   L-phenylalanine + indole-3-pyruvate → L-tryptophan + keto-phenylpyruvate  (cytoplasm)
   Genes: KLMA_60423

1462. L-Tryptophan -tRNA(Trp) ligase (AMP-forming)
   ATP + L-tryptophan + tRNA(Trp), cytoplasmic → AMP + diphosphate + Trp-tRNA(Trp)  (cytoplasm)
   Genes: KLMA_10692

1463. r_KLMA_10018_peptide_translation
   719 ATP + 1438 H2O + 719 GTP + 27 Val-tRNA(Val) + 24 Ile-tRNA(Ile) + 34 Leu-tRNA(Leu) + 2 Trp-tRNA(Trp) + 5 Met-tRNA(Met) + 7 Cys-tRNA(Cys) + 10 His-tRNA(His) + 13 Tyr-tRNA(Tyr) + 20 Ala-tRNA(Ala) + 20 Asn-tRNA(Asn) + 10 Gln-tRNA(Gln) + 29 Gly-tRNA(Gly) + 30 Lys-tRNA(Lys) + 13 Phe-tRNA(Phe) + 15 Pro-tRNA(Pro) + 32 Ser-tRNA(Ser) + 20 Thr-tRNA(Thr) + 12 Asp-tRNA(Asp) + 12 s_0428 + 24 s_0748 → 1438 H+ + 719 ADP + 1438 phosphate + 719 GDP + 27 tRNA(Val), cytoplasmic + 24 tRNA(Ile), cytoplasmic + 34 tRNA(Leu), cytoplasmic + 2 tRNA(Trp), cytoplasmic + 5 tRNA(Met), cytoplasmic + 7 tRNA(Cys), cytoplasmic + 10 tRNA(His), cytoplasmic + 13 tRNA(Tyr), cytoplasmic + 20 tRNA(Ala), cytoplasmic + 20 tRNA(Asn), cytoplasmic + 10 tRNA(Gln), cytoplasmic + 29 tRNA(Gly), cytoplasmic + 30 tRNA(Lys), cytoplasmic + 13 tRNA(Phe), cytoplasmic + 15 tRNA(Pro), cytoplasmic + 32 tRNA(Ser), cytoplasmic + 20 tRNA(Thr), cytoplasmic + 12 tRNA(Asp), cytoplasmic + KLMA 10018 peptide + 12 s_1583 + 24 s_1591  (cytoplasm)

1464. KLMA_10018 folding into c
   KLMA 10018 peptide → KLMA 10018 folding  (cytoplasm)

1465. r_0609_1_fwd_complex_formation
   KLMA 10018 folding → r 0609 1 fwd complex  (cytoplasm)

1466. r_0609_1_rvs_complex_formation
   KLMA 10018 folding → r 0609 1 rvs complex  (cytoplasm)

1467. r_0677_1_fwd_complex_formation
   KLMA 10018 folding → r 0677 1 fwd complex  (cytoplasm)

1468. r_0677_1_rvs_complex_formation
   KLMA 10018 folding → r 0677 1 rvs complex  (cytoplasm)

1469. r_1129_1_complex_formation
   KLMA 10018 folding → r 1129 1 complex  (cytoplasm)

1470. r_1130_1_complex_formation
   KLMA 10018 folding → r 1130 1 complex  (cytoplasm)

1471. KLMA_10018 Misfolding
   KLMA 10018 folding → KLMA 10018 misfolding  (cytoplasm)

1472. KLMA_10018 Misfolding
   KLMA 10018 misfolding → KLMA 10018 subunit  (cytoplasm)

1473. r_KLMA_10018_subunit_degradation
   465 ATP + 465 H2O + KLMA 10018 subunit → 465 H+ + 465 ADP + 465 phosphate + 29 L-glycine + 32 L-serine + 24 L-glutamate + 10 L-glutamine + 12 L-aspartate + 20 L-alanine + 20 L-asparagine + 12 L-arginine + 20 L-threonine + 7 L-cysteine + 2 L-tryptophan + 5 L-methionine + 34 L-leucine + 27 L-valine + 24 L-isoleucine + 30 L-lysine + 15 L-proline + 10 L-histidine + 13 L-phenylalanine + 13 L-tyrosine  (cytoplasm)

1474. L-aspartate:L-glutamine amido-ligase (AMP-forming)
   ATP + H2O + L-glutamine + L-aspartate → H+ + AMP + diphosphate + L-glutamate + L-asparagine  (cytoplasm)
   Genes: KLMA_20665

1475. 7,8-dihydropteroate:L-glutamate ligase (ADP-forming)
   ATP + L-glutamate + 7,8-dihydropteroate → H+ + ADP + phosphate + dihydrofolic acid  (cytoplasm)
   Genes: KLMA_20202

1476. dihydrofolate:NAD+ oxidoreductase
   NAD + dihydrofolic acid → H+ + NADH + folate  (cytoplasm)
   Genes: KLMA_20779

1477. 5,6,7,8-tetrahydrofolate:NAD+ oxidoreductase
   4 H+ + 2 NADH + folate → 2 NAD + THF  (cytoplasm)
   Genes: KLMA_20779

1478. glycine synthase;
   NAD + L-glycine + THF → CO2 + 2 H+ + NADH + ammonium + 5,10-methylenetetrahydrofolate  (cytoplasm)
   Genes: KLMA_60420

1479. 5,10-Methylenetetrahydrofolate:glycine hydroxymethyltransferase
   2 H+ + H2O + 5,10-methylenetetrahydrofolate + L-glycine → THF + L-serine  (cytoplasm)
   Genes: KLMA_20305

1480. Palmitoyl-CoA:L-serine C-palmitoyltransferase (decarboxylating)
   palmitoyl-CoA + L-serine → CO2 + CoA + 3-ketosphinganine  (cytoplasm)
   Genes: KLMA_10599

1481. L-serine ammonia-lyase
   L-serine → pyruvate + ammonium  (cytoplasm)
   Genes: KLMA_10018

1482. L-serine ammonia-lyase
   pyruvate + ammonium → L-serine  (cytoplasm)
   Genes: KLMA_10018

1483. L-serine ammonia-lyase
   L-serine → pyruvate + ammonium  (cytoplasm)
   Genes: KLMA_50297

1484. L-serine ammonia-lyase
   pyruvate + ammonium → L-serine  (cytoplasm)
   Genes: KLMA_50297

1485. L-serine ammonia-lyase
   L-serine → pyruvate + ammonium  (cytoplasm)
   Genes: KLMA_20637

1486. L-serine ammonia-lyase
   pyruvate + ammonium → L-serine  (cytoplasm)
   Genes: KLMA_20637

1487. 5,10-Methylenetetrahydrofolate:glycine hydroxymethyltransferase
   THF + L-serine → 2 H+ + H2O + 5,10-methylenetetrahydrofolate + L-glycine  (cytoplasm)
   Genes: KLMA_50050

1488. 5,10-methylenetetrahydrofolate:NAD+ oxidoreductase
   NAD + 5,10-methylenetetrahydrofolate → NADH + 5,10-methenyl-THF  (cytoplasm)
   Genes: KLMA_10419

1489. 5,10-methylenetetrahydrofolate:NAD+ oxidoreductase
   NADH + 5,10-methenyl-THF → NAD + 5,10-methylenetetrahydrofolate  (cytoplasm)
   Genes: KLMA_10419

1490. 5,10-methylenetetrahydrofolate:NADP+ oxidoreductase
   NADP(+) + 5,10-methylenetetrahydrofolate → NADPH + 5,10-methenyl-THF  (cytoplasm)
   Genes: KLMA_60087

1491. 5,10-methylenetetrahydrofolate:NADP+ oxidoreductase
   NADPH + 5,10-methenyl-THF → NADP(+) + 5,10-methylenetetrahydrofolate  (cytoplasm)
   Genes: KLMA_60087

1492. 5,10-methylenetetrahydrofolate:NADP+ oxidoreductase
   NADP(+) + 5,10-methylenetetrahydrofolate → NADPH + 5,10-methenyl-THF  (cytoplasm)
   Genes: KLMA_70359

1493. 5,10-methylenetetrahydrofolate:NADP+ oxidoreductase
   NADPH + 5,10-methenyl-THF → NADP(+) + 5,10-methylenetetrahydrofolate  (cytoplasm)
   Genes: KLMA_70359

1494. 5-methyltetrahydrofolate:NAD+ oxidoreductase
   H+ + NADH + 5,10-methylenetetrahydrofolate → NAD + 5-methyltetrahydrofolate  (cytoplasm)
   Genes: KLMA_60378

1495. 5-Methyltetrahydrofolate:L-homocysteine S-methyltransferase
   2 H+ + L-homocysteine + 5-methyltetrahydrofolate → THF + L-methionine  (cytoplasm)
   Genes: KLMA_80348

1496. ATP:L-methionine S-adenosyltransferase
   ATP + H2O + L-methionine → diphosphate + phosphate + S-adenosyl-L-methionine  (cytoplasm)
   Genes: KLMA_10079

1497. S-Adenosyl-L-methionine:zymosterol C-methyltransferase
   S-adenosyl-L-methionine + zymosterol → H+ + fecosterol + S-adenosyl-L-homocysteine  (cytoplasm)
   Genes: KLMA_30671

1498. S-Adenosyl-L-homocysteine hydrolase
   H2O + S-adenosyl-L-homocysteine → L-homocysteine + adenosine  (cytoplasm)
   Genes: KLMA_30687

1499. ATP:adenosine 5'-phosphotransferase
   ATP + adenosine → H+ + ADP + AMP  (cytoplasm)
   Genes: KLMA_60427

1500. ATP:adenosine 5'-phosphotransferase
   ATP + adenosine → H+ + ADP + AMP  (cytoplasm)
   Genes: KLMA_60464

1501. Adenosine aminohydrolase
   H+ + H2O + adenosine → ammonium + inosine  (cytoplasm)
   Genes: KLMA_30705

1502. Adenosine aminohydrolase
   H+ + H2O + adenosine → ammonium + inosine  (cytoplasm)
   Genes: KLMA_30405

1503. Adenosine:phosphate alpha-D-ribosyltransferase
   phosphate + adenosine → alpha-D-ribose 1-phosphate + adenine  (cytoplasm)
   Genes: KLMA_70249

1504. Adenine aminohydrolase
   H+ + H2O + adenine → ammonium + hypoxanthine  (cytoplasm)
   Genes: KLMA_10747

1505. Adenosine:phosphate alpha-D-ribosyltransferase
   alpha-D-ribose 1-phosphate + adenine → phosphate + adenosine  (cytoplasm)
   Genes: KLMA_70249

1506. N-Ribosylnicotinamide:orthophosphate ribosyltransferase
   H+ + alpha-D-ribose 1-phosphate + nicotinamide → phosphate + nicotinamide ribose  (cytoplasm)
   Genes: KLMA_70249

1507. N-ribosylnicotinamide ribohydrolase
   H2O + nicotinamide ribose → H+ + D-ribose + nicotinamide  (cytoplasm)
   Genes: KLMA_10297

1508. ATP:D-ribose 5-phosphotransferase
   ATP + D-ribose → H+ + ADP + D-ribose 5-phosphate  (cytoplasm)
   Genes: KLMA_10157

1509. ATP:D-ribose-5-phosphate diphosphotransferase
   ATP + D-ribose 5-phosphate → H+ + AMP + PRPP  (cytoplasm)
   Genes: KLMA_10176

1510. Nicotinate D-ribonucleotide:diphosphate phosphoribosyltransferase
   H+ + PRPP + nicotinate → diphosphate + nicotinic acid D-ribonucleotide  (cytoplasm)
   Genes: KLMA_20811

1511. Nicotinate D-ribonucleotide:diphosphate phosphoribosyltransferase
   diphosphate + nicotinic acid D-ribonucleotide → H+ + PRPP + nicotinate  (cytoplasm)
   Genes: KLMA_20811

1512. Nicotinate D-ribonucleoside:orthophosphate ribosyltransferase
   H+ + alpha-D-ribose 1-phosphate + nicotinate → phosphate + nicotinate D-ribonucleoside  (cytoplasm)
   Genes: KLMA_70249

1513. Nicotinate D-ribonucleoside:orthophosphate ribosyltransferase
   phosphate + nicotinate D-ribonucleoside → H+ + alpha-D-ribose 1-phosphate + nicotinate  (cytoplasm)
   Genes: KLMA_70249

1514. ATP[c]+nicotinate D-ribonucleoside[c]=>ADP[c]+nicotinic acid D-ribonucleotide[c]
   ATP + nicotinate D-ribonucleoside → H+ + ADP + nicotinic acid D-ribonucleotide  (cytoplasm)
   Genes: KLMA_60261

1515. ATP:nicotinamide-nucleotide adenylyltransferase
   4 H+ + ATP + nicotinic acid D-ribonucleotide → diphosphate + deamido-NAD(+)  (cytoplasm)
   Genes: KLMA_40046

1516. deamido-NAD+:ammonia ligase (AMP-forming)
   ATP + ammonium + deamido-NAD(+) → 4 H+ + AMP + diphosphate + NAD  (cytoplasm)
   Genes: KLMA_50347

1517. Deamido-NAD+:L-glutamine amido-ligase (AMP-forming)
   ATP + H2O + L-glutamine + deamido-NAD(+) → 4 H+ + AMP + diphosphate + NAD + L-glutamate  (cytoplasm)
   Genes: KLMA_50347

1518. ATP[c]+L-glutamate[c]+THF[c]<=>ADP[c]+phosphate[c]+tetrahydrofolyl-[Glu](n)[c]
   ATP + THF + L-glutamate → ADP + phosphate + tetrahydrofolyl-[Glu](n)  (cytoplasm)
   Genes: KLMA_30111

1519. ATP[c]+L-glutamate[c]+THF[c]<=>ADP[c]+phosphate[c]+tetrahydrofolyl-[Glu](n)[c]
   ADP + phosphate + tetrahydrofolyl-[Glu](n) → ATP + THF + L-glutamate  (cytoplasm)
   Genes: KLMA_30111

1520. ATP[c]+L-glutamate[c]+THF[c]<=>ADP[c]+phosphate[c]+tetrahydrofolyl-[Glu](n)[c]
   ATP + THF + L-glutamate → ADP + phosphate + tetrahydrofolyl-[Glu](n)  (cytoplasm)
   Genes: KLMA_20202